# De Novo Triacylglycerol Biosynthesis TG(i-24:0/19:0/13:0) (SMP0149564)

Organism: Mus musculus
Category: Metabolite Pathway / Metabolic

## Description
A triglyceride (TG, triacylglycerol, TAG, or triacylglyceride) is an ester derived from glycerol and three fatty acids. Triglycerides are the main constituents of body fat in humans and other animals, as well as vegetable fat. They are also present in the blood to enable the bidirectional transference of adipose fat and blood glucose from the liver, and are a major component of human skin oils. (Wikipedia) De novo biosynthesis of triglycerides is also known as the phosphatidic acid pathway, and it is mainly associated with the liver and adipose tissue. All membrane-localized enzymes are coloured dark green in the image. First, dihydroxyacetone phosphate (or glycerone phosphate) from glycolysis is used by the cytosolic enzyme glycerol-3-phosphate dehydrogenase [NAD(+)] to synthesize sn-glycerol 3-phosphate. Second, the mitochondrial outer membrane enzyme glycerol-3-phosphate acyltransferase esterifies an acyl-group to the sn-1 position of sn-glycerol 3-phosphate to form 1-acyl-sn-glycerol 3-phosphate (lysophosphatidic acid or LPA). The next three steps are localized to the endoplasmic reticulum membrane. The enzyme 1-acyl-sn-glycerol-3-phosphate acyltransferase converts LPA into phosphatidic acid (1,2-diacyl-sn-glycerol 3-phosphate) by esterifying an acyl-group to the sn-2 position of the glycerol backbone. Next, magnesium-dependent phosphatidate phosphatase catalyzes the conversion of phosphatidic acid into diacylglycerol. Last, the enzyme diacylglycerol O-acyltransferase synthesizes triacylglycerol from diacylglycerol and a fatty acyl-CoA.

## Reactions among these elements
1. Dihydroxyacetone phosphate + NADH => Glycerol 3-phosphate + NAD; catalysed by Glycerol-3-phosphate dehydrogenase [NAD(+)], cytoplasmic (Gpd1)
2. Isotetracosanoyl-CoA + Glycerol 3-phosphate => Coenzyme A + LysoPA(i-24:0/0:0); catalysed by Glycerol-3-phosphate acyltransferase (Gpam)
3. LysoPA(i-24:0/0:0) + Nonadecanoyl-CoA => Coenzyme A + PA(i-24:0/19:0); catalysed by 1-Acyl-sn-glycerol-3-phosphate acyltransferase
4. PA(i-24:0/19:0) + Water => DG(i-24:0/19:0/0:0) + Phosphate; catalysed by Phosphatidate phosphatase
5. DG(i-24:0/19:0/0:0) + Tridecanoyl-CoA => TG(i-24:0/19:0/13:0) + Coenzyme A; catalysed by Diacylglycerol O-acyltransferase

## Proteins
Glycerol-3-phosphate dehydrogenase [NAD(+)], cytoplasmic (Gpd1, P13707)

## Metabolites
Coenzyme A; DG(i-24:0/19:0/0:0); Dihydroxyacetone phosphate; Glycerol 3-phosphate; Hydrogen Ion; Isotetracosanoyl-CoA; LysoPA(i-24:0/0:0); NAD; NADH; Nonadecanoyl-CoA; PA(i-24:0/19:0); Phosphate; TG(i-24:0/19:0/13:0); Tridecanoyl-CoA; Water

## References
PMID 3027100, PMID 3755721, PMID 3015943, PMID 1721057, PMID 16682971, PMID 16141072, PMID 9299423, PMID 14656967, PMID 15367102, PMID 11792863, PMID 11138012, PMID 9789033